One subsystem of CHCC5614 (Chrats-Melkonian/mi_cheese), a genome-scale metabolic model of an organism or community that the file does not name: 25 reactions and 19 genes.
The model file names no subsystems; reactions are grouped by the subsystem or pathway that their identifiers have in BiGG, VMH, KEGG or MetaCyc, so a group may be only a fragment of its pathway.

1. Arsenate reductase, EC 1.20.4.1
   Arsenate + 2 Reduced glutathione => Arsenite + Oxidized glutathione + H2O  (cytosol)
   Genes: CHCC5614_ID_27_55

2. Cadmium (+2) transport in via permease (no H+)
   Cadmium [periplasm] => Cadmium [cytosol]

3. Chloride transport out via proton antiport (2:1) (periplasm)
   H+ [cytosol] + 2 Chloride [periplasm] => 2 Chloride [cytosol] + H+ [periplasm]
   Genes: CHCC5614_ID_23_21 or CHCC5614_ID_28_7

4. Cuprous Oxidase (Cu+1), EC 1.16.3
   4 Cu+ + 4 H+ + O2 => 4 Cu2+ + 2 H2O  (periplasm)
   Genes: CHCC5614_ID_91_1

5. Copper transport in via permease (no H+)
   Cu2+ [periplasm] => Cu2+ [cytosol]

6. Fe-enterobactin transport via ABC system (periplasm), EC 3.6.3.34
   ATP [cytosol] + H2O [cytosol] + Fe-enterobactin [periplasm] => ADP [cytosol] + Fe-enterobactin [cytosol] + H+ [cytosol] + Phosphate [cytosol]
   Genes: CHCC5614_ID_10_17

7. Fe-enterobactin reduction (Fe(III)-unloading)
   FADH2 + 2 Fe-enterobactin => 2 Enterochelin + FAD + 2 Fe2+ + 2 H+  (cytosol)

8. Enterochelin transport (secretion periplasm)
   Enterochelin [periplasm] + H+ [periplasm] => H+ [cytosol] + Enterochelin [extracellular space]

9. Ferroxidase, EC 1.16.3.1
   4 Fe2+ + 4 H+ + O2 => 4 Fe3+ + 2 H2O  (periplasm)
   Genes: CHCC5614_ID_91_1

10. Potassium transport in via proton symport (periplasm)
   H+ [periplasm] + Potassium [periplasm] => H+ [cytosol] + Potassium [cytosol]
   Genes: CHCC5614_ID_1_25 or CHCC5614_ID_1_27

11. Magnesium (Mg+2) transport in/out via proton antiport (periplasm)
   2 H+ [cytosol] + Magnesium [periplasm] <=> Magnesium [cytosol] + 2 H+ [periplasm]

12. Magnesium (Mg+2) ABC transporter (ubtake, periplasm), EC 3.6.3.2
   ATP [cytosol] + H2O [cytosol] + Magnesium [periplasm] => ADP [cytosol] + H+ [cytosol] + Magnesium [cytosol] + Phosphate [cytosol]
   Genes: CHCC5614_ID_18_7 or CHCC5614_ID_30_22

13. Ammonia reversible transport (periplasm)
   Ammonium [periplasm] <=> Ammonium [cytosol]
   Genes: CHCC5614_ID_41_11 (can also be spontaneous)

14. O2 transport via diffusion (periplasm)
   O2 [periplasm] <=> O2 [cytosol]
   Genes: none (spontaneous)

15. Phosphate transport via ABC system (uptake, periplasm), EC 3.6.3.27
   ATP [cytosol] + H2O [cytosol] + Phosphate [periplasm] => ADP [cytosol] + H+ [cytosol] + 2 Phosphate [cytosol]
   Genes: CHCC5614_ID_3_3 or CHCC5614_ID_3_4

16. Salmochelin S4 Fe III transport via ABC system periplasm
   ATP [cytosol] + H2O [cytosol] + Salmochelin-S4-Fe-III [periplasm] => ADP [cytosol] + H+ [cytosol] + Phosphate [cytosol] + Salmochelin-S4-Fe-III [cytosol]
   Genes: CHCC5614_ID_10_17 or CHCC5614_ID_31_11

17. Salmochelin S4 Fe III reduction Fe III unloading
   FADH2 + 2 Salmochelin-S4-Fe-III => FAD + 2 Fe2+ + 2 H+ + 2 Salmochelin-S4  (cytosol)

18. Salmochelin S4 transport secretion periplasm
   H+ [periplasm] + Salmochelin-S4 [periplasm] => H+ [cytosol] + Salmochelin-S4 [extracellular space]

19. Sulfate transport via ABC system (periplasm), EC 3.6.3.25
   ATP [cytosol] + H2O [cytosol] + Sulfate [periplasm] => ADP [cytosol] + H+ [cytosol] + Phosphate [cytosol] + Sulfate [cytosol]
   Genes: CHCC5614_ID_40_19 or CHCC5614_ID_8_23

20. Thiosulfate transport via ABC system (periplasm), EC 3.6.3.25
   ATP [cytosol] + H2O [cytosol] + Thiosulfate [periplasm] => ADP [cytosol] + H+ [cytosol] + Phosphate [cytosol] + Thiosulfate [cytosol]
   Genes: CHCC5614_ID_40_19

21. Zinc (Zn+2) transport via ABC system (periplasm), EC 3.6.3.5
   ATP [cytosol] + H2O [cytosol] + Zinc [periplasm] => ADP [cytosol] + H+ [cytosol] + Phosphate [cytosol] + Zinc [cytosol]
   Genes: CHCC5614_ID_34_3 or CHCC5614_ID_66_11

22. Cobalt (Co+2) ABC transporter (periplasm)
   ATP [cytosol] + Co2+ [cytosol] + H2O [cytosol] => ADP [cytosol] + H+ [cytosol] + Phosphate [cytosol] + Co2+ [periplasm]
   Genes: CHCC5614_ID_55_22

23. Cobalt II transport via ABC system periplasm I
   ATP [cytosol] + H2O [cytosol] + Co2+ [periplasm] => ADP [cytosol] + Co2+ [cytosol] + H+ [cytosol] + Phosphate [cytosol]
   Genes: CHCC5614_ID_41_50

24. Nickle (Ni+2) transport out via proton antiport (periplasm)
   Nickel [cytosol] + H+ [periplasm] => H+ [cytosol] + Nickel [periplasm]

25. Nickel transport via ABC system (uptake, periplasm), EC 3.6.3.24
   ATP [cytosol] + H2O [cytosol] + Nickel [periplasm] => ADP [cytosol] + H+ [cytosol] + Nickel [cytosol] + Phosphate [cytosol]
   Genes: CHCC5614_ID_18_7 or CHCC5614_ID_41_50

Subsystem: Inorganic Ion Transport and Metabolism